Brevundimonas-naejangsanensis (paromita98/RECONSTRUCTION-OF-GENOME-SCALE-METABOLIC-MODEL): TCA cycle VII (acetate-producers)
Organism: Brevundimonas naejangsanensis
28 reactions and 4 genes.

- O2 + L-Malate -> H2O2 + Oxaloacetate in the cytosol. (S)-Malate:oxygen oxidoreductase (EC 1.1.5.4, 1.1.3.3), no gene assigned. KEGG R00360; MetaNetX MNXR101715.
- H2O + Acetyl-CoA + Oxaloacetate -> H+ + CoA + Citrate in the cytosol. acetyl-CoA:oxaloacetate C-acetyltransferase (thioester-hydrolysing) (EC 2.3.3.3, 2.3.3.16, 2.3.3.1, 4.1.3.7), no gene assigned. KEGG R00351; MetaNetX MNXR96920.
- Citrate <-> Isocitrate in the cytosol. citrate hydroxymutase (EC 4.2.1.3, 4.2.1.4), no gene assigned. KEGG R01324; MetaNetX MNXR95384.
- NADP + Isocitrate -> CO2 + NADPH + 2-Oxoglutarate in the cytosol. Isocitrate:NADP+ oxidoreductase (decarboxylating) (EC 1.1.1.42), no gene assigned. KEGG R00267; MetaNetX MNXR100781.
- H+ + CO2 + Succinyl-CoA + 2 Reducedferredoxin <-> CoA + 2-Oxoglutarate + 2 Oxidizedferredoxin in the cytosol. 2-oxoglutarate synthase (EC 1.2.7.3, 1.2.7.9), no gene assigned.
- NADP + Isocitrate <-> H+ + NADPH + Oxalosuccinate in the cytosol. Isocitrate:NADP+ oxidoreductase (decarboxylating) (EC 1.1.1.42), no gene assigned. KEGG R01899; MetaNetX MNXR105340.
- H+ + Oxalosuccinate -> CO2 + 2-Oxoglutarate in the cytosol. oxalosuccinate carboxy-lyase (2-oxoglutarate-forming) (EC 1.1.1.42), no gene assigned. KEGG R00268; MetaNetX MNXR105305.
- NADP + D-threo-Isocitric acid <-> H+ + NADPH + Oxalosuccinate in the cytosol. Isocitrate:NADP+ oxidoreductase (EC 1.1.1.42), no gene assigned.
- NADP + D-erythro-Isocitric acid <-> H+ + NADPH + Oxalosuccinate in the cytosol. Isocitrate:NADP+ oxidoreductase (EC 1.1.1.42), no gene assigned.
- Isocitrate <-> H2O + cis-Aconitate in the cytosol. isocitrate hydro-lyase (cis-aconitate-forming) (EC 4.2.1.3, 4.2.1.4), no gene assigned. KEGG R01900; MetaNetX MNXR95387.
- Citrate <-> H2O + cis-Aconitate in the cytosol. citrate hydro-lyase (cis-aconitate-forming) (EC 4.2.1.3, 4.2.1.4), no gene assigned. KEGG R01325; MetaNetX MNXR95386.
- D-threo-Isocitric acid <-> H2O + cis-Aconitate in the cytosol. isocitrate hydro-lyase (cis-aconitate-forming) (EC 4.2.1.3, 4.2.1.4), no gene assigned.
- D-erythro-Isocitric acid <-> H2O + cis-Aconitate in the cytosol. isocitrate hydro-lyase (cis-aconitate-forming) (EC 4.2.1.3, 4.2.1.4), no gene assigned.
- Citrate <-> D-threo-Isocitric acid in the cytosol. citrate hydroxymutase (EC 4.2.1.3, 4.2.1.4), no gene assigned.
- NADP + D-threo-Isocitric acid -> CO2 + NADPH + 2-Oxoglutarate in the cytosol. Isocitrate:NADP+ oxidoreductase (decarboxylating) (EC 1.1.1.42), no gene assigned.
- Citrate <-> D-erythro-Isocitric acid in the cytosol. citrate hydroxymutase (EC 4.2.1.3, 4.2.1.4), no gene assigned.
- NADP + D-erythro-Isocitric acid -> CO2 + NADPH + 2-Oxoglutarate in the cytosol. Isocitrate:NADP+ oxidoreductase (decarboxylating) (EC 1.1.1.42), no gene assigned.
- L-Malate <-> H2O + Fumarate in the cytosol. (S)-malate hydro-lyase (fumarate-forming) (EC 4.2.1.2), encoded by NZ_CP032707_1_2383937_2382564. KEGG R01082; MetaNetX MNXR99705.
- Fumarate + Menaquinol 8 -> Succinate + Menaquinone 8 in the cytosol. fumarate reductase (EC 1.3.5.1), encoded by NZ_CP032707_1_1048749_1050530 or NZ_CP032707_1_1050633_1051313.
- Succinate + Ubiquinone-8 -> Fumarate + Ubiquinol-8 in the cytosol. fumarate reductase complex (i.e. FRD, involved in anaerobic respiration, repressed in aerobic respiration) (EC 1.3.5.1), encoded by NZ_CP032707_1_1048749_1050530 or NZ_CP032707_1_1050633_1051313.
- Fumarate + 2-Demethylmenaquinol 8 -> Succinate + 2-Demethylmenaquinone 8 in the cytosol. fumarate reductase (EC 1.3.5.1), encoded by NZ_CP032707_1_1048749_1050530 or NZ_CP032707_1_1050633_1051313.
- Succinate + Ubiquinone-6 -> Fumarate + Ubiquinol-6 in the cytosol. Succinic dehydrogenase (EC 1.3.5.1), encoded by NZ_CP032707_1_1048749_1050530 or NZ_CP032707_1_1050633_1051313.
- Fumarate [cytosol] + mql7 [extracellular space] <-> Succinate [cytosol] + Menaquinone 7 [extracellular space]. succinate dehydrogenase (menaquinol 7:0 proton) (EC 1.3.5.1), encoded by NZ_CP032707_1_1048749_1050530 or NZ_CP032707_1_1050633_1051313.
- Acetyl-CoA + Succinate <-> Acetate + Succinyl-CoA in the cytosol. RXN-8807 (EC 2.8.3.18), encoded by NZ_CP032707_1_2969512_2971005.
- Fumarate [cytosol] + methymenaquinol 7 [extracellular space] -> Succinate [cytosol] + methylmenaquinone 7 [extracellular space]. succinate dehydrogenase (methylmenaquinol 7: 0proton) (EC 1.3.5.1), encoded by NZ_CP032707_1_1048749_1050530 or NZ_CP032707_1_1050633_1051313.
- L-Malate + Menaquinone 8 -> Oxaloacetate + Menaquinol 8 in the cytosol. Malate dehydrogenase (menaquinone 8 as acceptor) (EC 1.1.5.4, 1.1.3.3), no gene assigned.
- L-Malate + Ubiquinone-8 -> Oxaloacetate + Ubiquinol-8 in the cytosol. FAD-dependent malate dehydrogenase (EC 1.1.5.4, 1.1.3.3), no gene assigned.
- L-Malate + Menaquinone6 -> Oxaloacetate + Menaquinol6 in the cytosol. MDH4 (EC 1.1.5.4, 1.1.3.3), no gene assigned.